Starch and sucrose metabolism in Salmonella enterica subsp enterica serovar Agona str SH10GFN094
Subsystem of AGORA2 Salmonella enterica subsp enterica serovar Agona str SH10GFN094, a genome-scale metabolic model of Salmonella enterica subsp enterica serovar Agona str SH10GFN094, version 2.01. It holds 24 reactions and 27 genes.

1. Amylomaltase (maltotriose) (AMALT1), EC 2.4.1.25
   Maltose + maltotriose -> D-glucose + Maltotetraose  (cytosol)
   Genes: F515_RS45090

2. beta-glucosidase (methyl-alpha-D-glucoside) (MADGBG), EC 3.2.1.21
   H2O + alpha-Methyl-D-glucoside <-> D-glucose + methanol  (cytosol)
   Genes: F515_RS37930 or WP_000871527.1

3. beta-glucosidase (MBDGBG), EC 3.2.1.21
   H2O + beta-Methylglucoside <-> D-glucose + methanol  (cytosol)
   Genes: F515_RS37930 or WP_000871527.1

4. Sucrose:sucrose 1F-beta-D-fructosyltransferase (S1FBFRCTSLT)
   2 Sucrose <-> 1F-beta-D-Fructosylsucrose + D-glucose  (cytosol)
   Genes: WP_000191407.1 or F515_RS24920

5. Amylomaltase (maltotetraose) (AMALT2), EC 2.4.1.25
   Maltose + Maltotetraose -> D-glucose + maltopentaose  (cytosol)
   Genes: F515_RS45090

6. Amylomaltase (maltopentaose) (AMALT3), EC 2.4.1.25
   Maltose + maltopentaose -> D-glucose + Maltohexaose  (cytosol)
   Genes: F515_RS45090

7. Amylomaltase (maltohexaose) (AMALT4), EC 2.4.1.25
   Maltose + Maltohexaose -> D-glucose + maltoheptaose  (cytosol)
   Genes: F515_RS45090

8. Maltodextrin phosphorylase (maltoheptaose) (MLTP3), EC 2.4.1.1
   maltoheptaose + phosphate <-> D-Glucose 1-phosphate + Maltohexaose  (cytosol)
   Genes: F515_RS45085 or WP_000082241.1

9. 3 phospho D glyceroyl phosphate alpha D glucose 1 phosphate 6 phosphotransferase (G16BPS)
   3-Phospho-D-glyceroyl phosphate + D-Glucose 1-phosphate <-> 3-Phospho-D-glycerate + Alpha-D-Glucose 1,6-bisphosphate  (cytosol)
   Genes: F515_RS28370

10. Glucose-1-phosphate cytidylyltransferase (EC 2.7.7.33) (G1PCT)
   CTP + D-Glucose 1-phosphate + H+ <-> CDPglucose + Diphosphate  (cytosol)
   Genes: F515_RS26970 or WP_000648785.1

11. Maltodextrin phosphorylase (maltopentaose) (MLTP1), EC 2.4.1.1
   maltopentaose + phosphate <-> D-Glucose 1-phosphate + Maltotetraose  (cytosol)
   Genes: WP_000082241.1 or F515_RS45085

12. Maltodextrin phosphorylase (maltohexaose) (MLTP2), EC 2.4.1.1
   Maltohexaose + phosphate <-> D-Glucose 1-phosphate + maltopentaose  (cytosol)
   Genes: WP_000082241.1 or F515_RS45085

13. 1,4-beta-D-Glucan glucohydrolase (BGLA), EC 3.2.1.21
   cellobiose + H2O -> 2 D-glucose  (cytosol)
   Genes: WP_000871527.1 or F515_RS37930

14. beta-glucoside kinase, cellobiose kinase (CELLBK)
   ATP + cellobiose -> 6-Phospho-beta-D-glucosyl-(1,4)-D-glucose + ADP + H+  (cytosol)
   Genes: F515_RS40315 or WP_001257320.1

15. glycogen synthase (ADPGlc) (GLCS1), EC 2.4.1.21
   ADP alpha-D-glucoside(2-) -> ADP + Glycogen + H+  (cytosol)
   Genes: F515_RS44990

16. glycogen phosphorylase (GLCP)
   Glycogen + phosphate -> D-Glucose 1-phosphate  (cytosol)
   Genes: (WP_000082241.1 or F515_RS45085) or (WP_000993424.1 or F515_RS44995)

17. Alpha-Glucosidase (MALT), EC 3.2.1.20
   H2O + Maltose -> 2 D-glucose  (cytosol)
   Genes: WP_000107277.1 or F515_RS33085

18. maltose-6-phosphate hydrolase (MALT6PH), EC 3.2.1.122
   H2O + Maltose 6-phosphate -> D-Glucose 6-phosphate + D-glucose  (cytosol)

19. alpha,alpha-trehalose-phosphate synthase (UDP-forming) (TRE6PS), EC 2.4.1.15
   D-Glucose 6-phosphate + UDPglucose -> H+ + alpha,alpha-Trehalose 6-phosphate + UDP  (cytosol)
   Genes: F515_RS43855

20. trehalose-6-phosphate hydrolase (TRE6PH), EC 3.2.1.93
   H2O + alpha,alpha-Trehalose 6-phosphate -> D-Glucose 6-phosphate + D-glucose  (cytosol)
   Genes: F515_RS29335

21. trehalose-phosphatase (TRE6PP), EC 3.1.3.12
   H2O + alpha,alpha-Trehalose 6-phosphate -> phosphate + Trehalose  (cytosol)
   Genes: F515_RS43860

22. Alpha, Alpha-Trehalase (TREH), EC 3.2.1.28
   H2O + Trehalose -> 2 D-glucose  (cytosol)
   Genes: (WP_000612835.1 or WP_000934254.1 or F515_RS43245) or F515_RS44665

23. maltose O-acetyltransferase (MALTATr), EC 2.3.1.79
   Acetyl-CoA + Maltose <-> Acetyl-maltose + CoA  (cytosol)
   Genes: F515_RS32750 or WP_001278793.1

24. UDPglucose Pyrophosphohydrolase (UDPGP), EC 3.6.1.45, 3.6.1.8, 3.6.1.9
   H2O + UDPglucose -> D-Glucose 1-phosphate + 2 H+ + UMP  (cytosol)
   Genes: F515_RS32635

Genes: F515_RS45090, WP_000871527.1, F515_RS37930, F515_RS40315, WP_001257320.1, F515_RS28370, F515_RS26970, WP_000648785.1, WP_000082241.1, F515_RS45085, WP_000993424.1, F515_RS44995, F515_RS44990, WP_000107277.1, F515_RS33085, F515_RS32750, WP_001278793.1, WP_000191407.1, F515_RS24920, F515_RS29335, F515_RS43860, F515_RS43855, WP_000612835.1, WP_000934254.1, F515_RS43245, F515_RS44665, F515_RS32635